Lipoic acid metabolism - Halomonas sp. RT37
KEGG pathway hart00785
Organism: Halomonas sp. RT37
Projected from a reference pathway through KEGG orthologs, so not all of it need apply to this organism.
Only part of this genome's gene assignments is listed here.
Class: Metabolism > Metabolism of cofactors and vitamins

Glycine cleavage system (module M00621, partly present)
1. Glycine + Lipoylprotein => [Protein]-S8-aminomethyldihydrolipoyllysine + CO2. Reaction R03425.
2. [Protein]-S8-aminomethyldihydrolipoyllysine + Tetrahydrofolate <=> Dihydrolipoylprotein + 5,10-Methylenetetrahydrofolate + Ammonia (R04125, EC 2.1.2.10). Catalysed by glycine cleavage system T protein (aminomethyltransferase): gcvT (NFG58_09545).
3. Dihydrolipoylprotein <=> Lipoylprotein. Dihydrolipoylprotein + NAD+ <=> Lipoylprotein + NADH + H+ (R03815, EC 1.8.1.4). Catalysed by dihydrolipoyl dehydrogenase: lpdA (NFG58_14640).
4. From the substrate of step 2: Glycine + Tetrahydrofolate => Ammonia + 5,10-Methylenetetrahydrofolate. Glycine + Tetrahydrofolate + NAD+ <=> 5,10-Methylenetetrahydrofolate + Ammonia + CO2 + NADH + H+ (R01221, EC 1.4.1.27). Catalysed by dihydrolipoyl dehydrogenase: lpdA; glycine cleavage system T protein (aminomethyltransferase): gcvT.

Further reactions
  Pyruvate + Thiamin diphosphate => 2-(alpha-Hydroxyethyl)thiamine diphosphate. Pyruvate + Thiamin diphosphate <=> 2-(alpha-Hydroxyethyl)thiamine diphosphate + CO2 (R00014, EC 1.2.4.1). Catalysed by pyruvate dehydrogenase E1 component: aceE (NFG58_16820).
  2-(alpha-Hydroxyethyl)thiamine diphosphate + Enzyme N6-(lipoyl)lysine <=> [Dihydrolipoyllysine-residue acetyltransferase] S-acetyldihydrolipoyllysine + Thiamin diphosphate (R03270, EC 1.2.4.1). Catalysed by pyruvate dehydrogenase E1 component: aceE.
  Enzyme N6-(dihydrolipoyl)lysine <=> Enzyme N6-(lipoyl)lysine. Enzyme N6-(dihydrolipoyl)lysine + NAD+ <=> Enzyme N6-(lipoyl)lysine + NADH + H+ (R07618, EC 1.8.1.4). Catalysed by dihydrolipoyl dehydrogenase: lpdA.
  [Dihydrolipoyllysine-residue succinyltransferase] S-glutaryldihydrolipoyllysine => Enzyme N6-(dihydrolipoyl)lysine + Glutaryl-CoA. Glutaryl-CoA + Enzyme N6-(dihydrolipoyl)lysine <=> CoA + [Dihydrolipoyllysine-residue succinyltransferase] S-glutaryldihydrolipoyllysine (R02571, EC 2.3.1.61). Catalysed by 2-oxoglutarate dehydrogenase E2 component (dihydrolipoamide succinyltransferase): odhB (NFG58_14645).
  [Dihydrolipoyllysine-residue succinyltransferase] S-succinyldihydrolipoyllysine => Succinyl-CoA + Enzyme N6-(dihydrolipoyl)lysine. Succinyl-CoA + Enzyme N6-(dihydrolipoyl)lysine <=> CoA + [Dihydrolipoyllysine-residue succinyltransferase] S-succinyldihydrolipoyllysine (R02570, EC 2.3.1.61). Catalysed by 2-oxoglutarate dehydrogenase E2 component (dihydrolipoamide succinyltransferase): odhB.
